Pathway: Microbial metabolism in diverse environments - Xylocopilactobacillus apicola
KEGG pathway xap01120
Organism: Xylocopilactobacillus apicola (Prokaryotes > Bacteria > Bacilli > Xylocopilactobacillus)
The steps and any description are KEGG's general ones. This genome's genes are matched to them by orthology.
Class: Pathway map

[Pentose phosphate pathway, oxidative phase, glucose-6P => ribulose-5P (module M00006, complete in this genome)]
Step 1: beta-D-Glucose 6-phosphate <=> D-Glucono-1,5-lactone 6-phosphate. beta-D-Glucose 6-phosphate + NADP+ <=> D-Glucono-1,5-lactone 6-phosphate + NADPH + H+ (R02736, EC 1.1.1.363, 1.1.1.49). Catalysed by glucose-6-phosphate 1-dehydrogenase: gpd (XA3_12830). Alternatively: beta-D-Glucose 6-phosphate + NAD+ <=> D-Glucono-1,5-lactone 6-phosphate + NADH + H+ (R10907, EC 1.1.1.363). Catalysed by glucose-6-phosphate 1-dehydrogenase: gpd.
Step 2: D-Glucono-1,5-lactone 6-phosphate <=> 6-Phospho-D-gluconate. D-Glucono-1,5-lactone 6-phosphate + H2O <=> 6-Phospho-D-gluconate (R02035, EC 3.1.1.31). Catalysed by 6-phosphogluconolactonase: XA3_10230.
Step 3: 6-Phospho-D-gluconate <=> D-Ribulose 5-phosphate. 6-Phospho-D-gluconate + NADP+ <=> D-Ribulose 5-phosphate + CO2 + NADPH + H+ (R01528, EC 1.1.1.44). Catalysed by 6-phosphogluconate dehydrogenase: XA3_07620. Alternatively: 6-Phospho-D-gluconate + NAD+ <=> D-Ribulose 5-phosphate + CO2 + NADH + H+ (R10221, EC 1.1.1.343). Catalysed by 6-phosphogluconate dehydrogenase: XA3_07620.

[Phosphate acetyltransferase-acetate kinase pathway, acetyl-CoA => acetate (module M00579, complete in this genome)]
Step 1: Acetyl-CoA <=> Acetyl phosphate. Acetyl-CoA + Orthophosphate <=> CoA + Acetyl phosphate (R00230, EC 2.3.1.8). Catalysed by phosphate acetyltransferase: pta (XA3_15080).
Step 2: Acetyl phosphate <=> Acetate. ATP + Acetate <=> ADP + Acetyl phosphate (R00315, EC 2.7.2.1). Catalysed by acetate kinase: ack2 (XA3_10100).

[Pentose phosphate pathway (Pentose phosphate cycle) (module M00004, partly present)]
Step 1: beta-D-Glucose 6-phosphate <=> D-Glucono-1,5-lactone 6-phosphate. Reaction R02736 (gpd), as in step 1 of module M00006. Alternatively: Reaction R10907 (gpd), as in step 1 of module M00006.
Step 2: D-Glucono-1,5-lactone 6-phosphate <=> 6-Phospho-D-gluconate. Reaction R02035 (XA3_10230), as in step 2 of module M00006.
Step 3: 6-Phospho-D-gluconate <=> D-Ribulose 5-phosphate. Reaction R01528 (XA3_07620), as in step 3 of module M00006. Alternatively: Reaction R10221 (XA3_07620), as in step 3 of module M00006.
Step 4: D-Ribulose 5-phosphate <=> D-Xylulose 5-phosphate (R01529, EC 5.1.3.1). Catalysed by ribulose-phosphate 3-epimerase: rpe (XA3_06020).
Step 5: From the product of step 3: D-Ribulose 5-phosphate <=> D-Ribose 5-phosphate. D-Ribose 5-phosphate <=> D-Ribulose 5-phosphate (R01056, EC 5.3.1.6). Catalysed by ribose 5-phosphate isomerase A: XA3_20330.
Step 6: D-Ribose 5-phosphate + D-Xylulose 5-phosphate <=> Sedoheptulose 7-phosphate + D-Glyceraldehyde 3-phosphate. Sedoheptulose 7-phosphate + D-Glyceraldehyde 3-phosphate <=> D-Ribose 5-phosphate + D-Xylulose 5-phosphate (R01641, EC 2.2.1.1). Catalysed by transketolase: tkt (XA3_21290).
Step 7: Sedoheptulose 7-phosphate + D-Glyceraldehyde 3-phosphate <=> D-Erythrose 4-phosphate + D-Fructose 6-phosphate. Reaction R08575. No gene is listed for this step.
Step 8: D-Erythrose 4-phosphate + D-Xylulose 5-phosphate <=> D-Fructose 6-phosphate + D-Glyceraldehyde 3-phosphate. D-Fructose 6-phosphate + D-Glyceraldehyde 3-phosphate <=> D-Erythrose 4-phosphate + D-Xylulose 5-phosphate (R01067, EC 2.2.1.1). Catalysed by transketolase: tkt.
Step 9: D-Fructose 6-phosphate <=> alpha-D-Glucose 6-phosphate. alpha-D-Glucose 6-phosphate <=> D-Fructose 6-phosphate (R13199, EC 5.3.1.9). Catalysed by glucose-6-phosphate isomerase: pgi (XA3_11930).
Step 10: alpha-D-Glucose 6-phosphate <=> beta-D-Glucose 6-phosphate (R02739, EC 5.3.1.9). Catalysed by glucose-6-phosphate isomerase: pgi.

[Reductive pentose phosphate cycle (Calvin cycle) (module M00165, partly present)]
Step 1: CO2 + D-Ribulose 1,5-bisphosphate <=> 3-Phospho-D-glycerate. Reaction R00024. No gene is listed for this step.
Step 2: 3-Phospho-D-glycerate <=> 3-Phospho-D-glyceroyl phosphate. ATP + 3-Phospho-D-glycerate <=> ADP + 3-Phospho-D-glyceroyl phosphate (R01512, EC 2.7.2.3). Catalysed by phosphoglycerate kinase: pgk (XA3_03710).
Step 3: 3-Phospho-D-glyceroyl phosphate <=> D-Glyceraldehyde 3-phosphate. D-Glyceraldehyde 3-phosphate + Orthophosphate + NAD+ <=> 3-Phospho-D-glyceroyl phosphate + NADH + H+ (R01061, EC 1.2.1.12). Catalysed by glyceraldehyde 3-phosphate dehydrogenase (phosphorylating): XA3_03700.
Step 4: D-Glyceraldehyde 3-phosphate <=> Glycerone phosphate (R01015, EC 5.3.1.1). Catalysed by triosephosphate isomerase (TIM): tpiA (XA3_03720).
Step 5: D-Glyceraldehyde 3-phosphate + Glycerone phosphate <=> D-Fructose 1,6-bisphosphate. Reaction R01068. No gene is listed for this step.
Step 6: D-Fructose 1,6-bisphosphate <=> D-Fructose 6-phosphate. Reaction R00762. No gene is listed for this step.
Step 7: D-Fructose 6-phosphate + D-Glyceraldehyde 3-phosphate <=> D-Erythrose 4-phosphate + D-Xylulose 5-phosphate. Reaction R01067 (tkt), as in step 8 of module M00004.
Step 8: D-Erythrose 4-phosphate + Glycerone phosphate <=> Sedoheptulose 1,7-bisphosphate. Reaction R01829. No gene is listed for this step.
Step 9: From the product of step 7: D-Erythrose 4-phosphate + D-Fructose 6-phosphate <=> Sedoheptulose 7-phosphate + D-Glyceraldehyde 3-phosphate. Reaction R08575. No gene is listed for this step.
Step 10: From the product of step 8: Sedoheptulose 1,7-bisphosphate <=> Sedoheptulose 7-phosphate. Reaction R01845. No gene is listed for this step.
Step 11: Sedoheptulose 7-phosphate + D-Glyceraldehyde 3-phosphate <=> D-Ribose 5-phosphate + D-Xylulose 5-phosphate. Reaction R01641 (tkt), as in step 6 of module M00004.
Step 12: D-Ribose 5-phosphate <=> D-Ribulose 5-phosphate. Reaction R01056 (XA3_20330), as in step 5 of module M00004.
Step 13: From the product of step 11: D-Xylulose 5-phosphate <=> D-Ribulose 5-phosphate. Reaction R01529 (rpe), as in step 4 of module M00004.
Step 14: D-Ribulose 5-phosphate <=> D-Ribulose 1,5-bisphosphate. Reaction R01523. No gene is listed for this step.

[Further reactions]
  Acetoacetyl-CoA <=> Acetyl-CoA. 2 Acetyl-CoA <=> CoA + Acetoacetyl-CoA (R00238, EC 2.3.1.9). Catalysed by acetyl-CoA C-acetyltransferase: thil (XA3_13250).
  2-Hydroxymuconate <=> gamma-Oxalocrotonate (R03966, EC 5.3.2.6). Catalysed by 4-oxalocrotonate tautomerase: XA3_10590.
  Acetaldehyde <=> Acetyl-CoA. Acetaldehyde + CoA + NAD+ <=> Acetyl-CoA + NADH + H+ (R00228, EC 1.2.1.10). Catalysed by acetaldehyde dehydrogenase / alcohol dehydrogenase: XA3_11210.
  2-Hydroxy-5-methyl-cis,cis-muconate <=> 2-Oxo-5-methyl-cis-muconate (R05389, EC 5.3.2.6). Catalysed by 4-oxalocrotonate tautomerase: XA3_10590.
  L-Lysine <=> D-Lysine (R00460, EC 5.1.1.10). Catalysed by amino-acid racemase: racD (XA3_04220).
  2-Phospho-D-glycerate <=> Phosphoenolpyruvate. 2-Phospho-D-glycerate <=> Phosphoenolpyruvate + H2O (R00658, EC 4.2.1.11). Catalysed by enolase 1/2/3: eno1 (XA3_03730).
  Formate + Tetrahydrofolate <=> 10-Formyltetrahydrofolate. Tetrahydrofolate + Formate + ATP <=> ADP + Orthophosphate + 10-Formyltetrahydrofolate (R00943, EC 6.3.4.3). Catalysed by formate--tetrahydrofolate ligase: fhs (XA3_10480).
  10-Formyltetrahydrofolate <=> 5,10-Methenyltetrahydrofolate. 5,10-Methenyltetrahydrofolate + H2O <=> 10-Formyltetrahydrofolate + H+ (R01655, EC 3.5.4.9). Catalysed by methylenetetrahydrofolate dehydrogenase (NADP+) / methenyltetrahydrofolate cyclohydrolase: folD (XA3_05860).
  5,10-Methenyltetrahydrofolate <=> 5,10-Methylenetetrahydrofolate. 5,10-Methylenetetrahydrofolate + NADP+ <=> 5,10-Methenyltetrahydrofolate + NADPH (R01220, EC 1.5.1.5). Catalysed by methylenetetrahydrofolate dehydrogenase (NADP+) / methenyltetrahydrofolate cyclohydrolase: folD.
  L-Aspartate <=> 4-Phospho-L-aspartate. ATP + L-Aspartate <=> ADP + 4-Phospho-L-aspartate (R00480, EC 2.7.2.4). Catalysed by aspartate kinase: XA3_04150.
  4-Phospho-L-aspartate <=> L-Aspartate 4-semialdehyde. L-Aspartate 4-semialdehyde + Orthophosphate + NADP+ <=> 4-Phospho-L-aspartate + NADPH + H+ (R02291, EC 1.2.1.11). Catalysed by aspartate-semialdehyde dehydrogenase: asd (XA3_15190).
  Ascorbate <=> L-Ascorbate 6-phosphate. Protein N(pi)-phospho-L-histidine + Ascorbate <=> Protein histidine + L-Ascorbate 6-phosphate (R07671, EC 2.7.1.194). Catalysed by ascorbate PTS system EIIB component: XA3_21270, XA3_21320; ascorbate PTS system EIIC component: XA3_21280, ulaA (XA3_21310).
  D-Fructose 6-phosphate <=> D-Fructose 1,6-bisphosphate. ATP + D-Fructose 6-phosphate <=> ADP + D-Fructose 1,6-bisphosphate (R00756, EC 2.7.1.11). Catalysed by 6-phosphofructokinase 1: pfkA (XA3_11120).
  Pyruvate <=> Phosphoenolpyruvate. ATP + Pyruvate <=> ADP + Phosphoenolpyruvate (R00200, EC 2.7.1.40). Catalysed by pyruvate kinase: XA3_11110.
  Pyruvate <=> Acetyl-CoA. Acetyl-CoA + Formate <=> CoA + Pyruvate (R00212, EC 2.3.1.54). Catalysed by formate C-acetyltransferase: XA3_10280.
  3-Phospho-D-glycerate <=> 3-Phosphonooxypyruvate. 3-Phospho-D-glycerate + NAD+ <=> 3-Phosphonooxypyruvate + NADH + H+ (R01513, EC 1.1.1.95). Catalysed by D-3-phosphoglycerate dehydrogenase / 2-oxoglutarate reductase: serA (XA3_12590).
  D-Fructose 6-phosphate <=> D-Erythrose 4-phosphate. D-Fructose 6-phosphate + Orthophosphate <=> Acetyl phosphate + D-Erythrose 4-phosphate + H2O (R00761, EC 4.1.2.22). Catalysed by xylulose-5-phosphate/fructose-6-phosphate phosphoketolase: XA3_20820.
  D-Ribose 5-phosphate <=> 5-Phospho-alpha-D-ribose 1-diphosphate. ATP + D-Ribose 5-phosphate <=> AMP + 5-Phospho-alpha-D-ribose 1-diphosphate (R01049, EC 2.7.6.1). Catalysed by ribose-phosphate pyrophosphokinase: prs (XA3_08820).
  2-Phospho-D-glycerate <=> 3-Phospho-D-glycerate (R01518, EC 5.4.2.11). Catalysed by 2,3-bisphosphoglycerate-dependent phosphoglycerate mutase: gpmA1 (XA3_14430), gpmA (XA3_21620).
  alpha-D-Glucose 6-phosphate <=> beta-D-Fructose 6-phosphate (R02740, EC 5.3.1.9). Catalysed by glucose-6-phosphate isomerase: pgi.
  D-Gluconic acid <=> 6-Phospho-D-gluconate. ATP + D-Gluconic acid <=> ADP + 6-Phospho-D-gluconate (R01737, EC 2.7.1.12). Catalysed by gluconokinase: XA3_02010.
  L-Aspartate 4-semialdehyde <=> (2S,4S)-4-Hydroxy-2,3,4,5-tetrahydrodipicolinate. L-Aspartate 4-semialdehyde + Pyruvate <=> (2S,4S)-4-Hydroxy-2,3,4,5-tetrahydrodipicolinate + H2O (R10147, EC 4.3.3.7). Catalysed by 4-hydroxy-tetrahydrodipicolinate synthase: dapA (XA3_15220).
  Ammonia <=> L-Glutamine. ATP + L-Glutamate + Ammonia <=> ADP + Orthophosphate + L-Glutamine (R00253, EC 6.3.1.2). Catalysed by glutamine synthetase: XA3_08500.
  3'-Phosphoadenylyl sulfate <=> Adenylyl sulfate. 3'-Phosphoadenylyl sulfate + H2O <=> Adenylyl sulfate + Orthophosphate (R00508, EC 3.1.3.7). Catalysed by bifunctional oligoribonuclease and PAP phosphatase NrnA: XA3_12820.
  Carbamoyl phosphate <=> Ammonia + CO2. ATP + Ammonia + HCO3- <=> ADP + Carbamoyl phosphate + H2O (R00150, EC 2.7.2.2). Catalysed by carbamate kinase: arcC1 (XA3_05260).
  D-Glucose 1-phosphate <=> UDP-glucose. UTP + D-Glucose 1-phosphate <=> Diphosphate + UDP-glucose (R00289, EC 2.7.7.9). Catalysed by UTP--glucose-1-phosphate uridylyltransferase: XA3_08620.
  (R)-Lactate <=> Pyruvate. (R)-Lactate + NAD+ <=> Pyruvate + NADH + H+ (R00704, EC 1.1.1.28). Catalysed by D-lactate dehydrogenase: ldhA_2 (XA3_04330).
  Ethanol <=> Acetaldehyde. Ethanol + NAD+ <=> Acetaldehyde + NADH + H+ (R00754, EC 1.1.1.1). Catalysed by acetaldehyde dehydrogenase / alcohol dehydrogenase: XA3_11210.
  beta-D-Glucose <=> beta-D-Glucose 6-phosphate. ATP + beta-D-Glucose <=> ADP + beta-D-Glucose 6-phosphate (R01600, EC 2.7.1.2). Catalysed by glucokinase: XA3_08380, glcK (XA3_16200).
  alpha-D-Glucose <=> alpha-D-Glucose 6-phosphate. ATP + alpha-D-Glucose <=> ADP + alpha-D-Glucose 6-phosphate (R01786, EC 2.7.1.2). Catalysed by glucokinase: XA3_08380, glcK.
  D-Glucose 1-phosphate <=> alpha-D-Glucose 6-phosphate (R00959, EC 5.4.2.2). Catalysed by phosphoglucomutase: XA3_04010.
  Butanal <=> Butanoyl-CoA. Butanal + CoA + NAD+ <=> Butanoyl-CoA + NADH + H+ (R01172, EC 1.2.1.10). Catalysed by acetaldehyde dehydrogenase / alcohol dehydrogenase: XA3_11210.
  Benzoyl phosphate <=> Benzoate. Benzoyl phosphate + H2O <=> Benzoate + Orthophosphate (R01421, EC 3.6.1.7). Catalysed by acylphosphatase: acyP (XA3_07640).
  L-Homoserine <=> O-Phospho-L-homoserine. ATP + L-Homoserine <=> ADP + O-Phospho-L-homoserine (R01771, EC 2.7.1.39). Catalysed by homoserine kinase: thrB (XA3_12540).
  L-Threonine <=> Glycine. L-Threonine <=> Glycine + Acetaldehyde (R00751, EC 4.1.2.48). Catalysed by threonine aldolase: XA3_17180.
  (S)-Lactate <=> Pyruvate. (S)-Lactate + NAD+ <=> Pyruvate + NADH + H+ (R00703, EC 1.1.1.27). Catalysed by L-lactate dehydrogenase: ldh (XA3_07710), hicD2_1 (XA3_20280), hicD2_2 (XA3_20290).
  (S)-Lactate <=> (S)-Malate. (S)-Malate <=> (S)-Lactate + CO2 (R11074, EC 4.1.1.101). Catalysed by malolactic enzyme: XA3_01220.
  N-Succinyl-LL-2,6-diaminoheptanedioate <=> LL-2,6-Diaminoheptanedioate. N-Succinyl-LL-2,6-diaminoheptanedioate + H2O <=> Succinate + LL-2,6-Diaminoheptanedioate (R02734, EC 3.5.1.18). Catalysed by succinyl-diaminopimelate desuccinylase: dapE1 (XA3_01250), XA3_09830, XA3_10050, XA3_10210.
  LL-2,6-Diaminoheptanedioate <=> meso-2,6-Diaminoheptanedioate (R02735, EC 5.1.1.7). Catalysed by diaminopimelate epimerase: dapF (XA3_04140).
  meso-2,6-Diaminoheptanedioate <=> L-Lysine. meso-2,6-Diaminoheptanedioate <=> L-Lysine + CO2 (R00451, EC 4.1.1.20). Catalysed by diaminopimelate decarboxylase: lysA (XA3_15250).
  D-Fructose <=> D-Fructose 1-phosphate. Protein N(pi)-phospho-L-histidine + D-Fructose <=> Protein histidine + D-Fructose 1-phosphate (R03232, EC 2.7.1.202). Catalysed by fructose PTS system EIIA component: XA3_05150; fructose PTS system EIIB component: XA3_05140; fructose PTS system EIIBC or EIIC component: XA3_05130, XA3_13790, XA3_16210.
  2-Carboxy-2,5-dihydro-5-oxofuran-2-acetate <=> 2-Oxo-2,3-dihydrofuran-5-acetate. 2-Carboxy-2,5-dihydro-5-oxofuran-2-acetate <=> 2-Oxo-2,3-dihydrofuran-5-acetate + CO2 (R03470, EC 4.1.1.44). Catalysed by 4-carboxymuconolactone decarboxylase: pcaC (XA3_05050), XA3_13530, XA3_17890.
  O-Phospho-L-serine <=> 3-Phosphonooxypyruvate. O-Phospho-L-serine + 2-Oxoglutarate <=> 3-Phosphonooxypyruvate + L-Glutamate (R04173, EC 2.6.1.52). Catalysed by phosphoserine aminotransferase: serC (XA3_12600).
  2,3,4,5-Tetrahydrodipicolinate <=> (2S,4S)-4-Hydroxy-2,3,4,5-tetrahydrodipicolinate. 2,3,4,5-Tetrahydrodipicolinate + NAD+ + H2O <=> (2S,4S)-4-Hydroxy-2,3,4,5-tetrahydrodipicolinate + NADH + H+ (R04198, EC 1.17.1.8). Catalysed by 4-hydroxy-tetrahydrodipicolinate reductase: dapB (XA3_15210).
  2,3,4,5-Tetrahydrodipicolinate <=> (2S,4S)-4-Hydroxy-2,3,4,5-tetrahydrodipicolinate. 2,3,4,5-Tetrahydrodipicolinate + NADP+ + H2O <=> (2S,4S)-4-Hydroxy-2,3,4,5-tetrahydrodipicolinate + NADPH + H+ (R04199, EC 1.17.1.8). Catalysed by 4-hydroxy-tetrahydrodipicolinate reductase: dapB.
  2,3,4,5-Tetrahydrodipicolinate <=> N-Succinyl-2-L-amino-6-oxoheptanedioate. Succinyl-CoA + 2,3,4,5-Tetrahydrodipicolinate + H2O <=> CoA + N-Succinyl-2-L-amino-6-oxoheptanedioate (R04365, EC 2.3.1.117). Catalysed by 2,3,4,5-tetrahydropyridine-2,6-dicarboxylate N-succinyltransferase: dapH (XA3_15240).
  Chloroacetic acid <=> Glycolate. Chloroacetic acid + H2O <=> Glycolate + Hydrochloric acid (R05287, EC 3.8.1.2). Catalysed by 2-haloacid dehalogenase: XA3_13540.
  trans-3-Chloro-2-propene-1-ol <=> trans-3-Chloroallyl aldehyde. trans-3-Chloro-2-propene-1-ol + NAD+ <=> trans-3-Chloroallyl aldehyde + NADH + H+ (R05233, EC 1.1.1.1). Catalysed by acetaldehyde dehydrogenase / alcohol dehydrogenase: XA3_11210.
  cis-3-Chloro-2-propene-1-ol <=> cis-3-Chloroallyl aldehyde. cis-3-Chloro-2-propene-1-ol + NAD+ <=> cis-3-Chloroallyl aldehyde + NADH + H+ (R05234, EC 1.1.1.1). Catalysed by acetaldehyde dehydrogenase / alcohol dehydrogenase: XA3_11210.
  1-Hydroxymethylnaphthalene <=> 1-Naphthaldehyde. 1-Hydroxymethylnaphthalene + NAD+ <=> 1-Naphthaldehyde + NADH + H+ (R06917, EC 1.1.1.1). Catalysed by acetaldehyde dehydrogenase / alcohol dehydrogenase: XA3_11210.
  (2-Naphthyl)methanol <=> 2-Naphthaldehyde. (2-Naphthyl)methanol + NAD+ <=> 2-Naphthaldehyde + NADH + H+ (R06927, EC 1.1.1.1). Catalysed by acetaldehyde dehydrogenase / alcohol dehydrogenase: XA3_11210.

[Modules complete in this genome]
  Pentose phosphate pathway, oxidative phase, glucose-6P => ribulose-5P (M00006)
  Phosphate acetyltransferase-acetate kinase pathway, acetyl-CoA => acetate (M00579)
